Cardiolipin Biosynthesis CL(i-14:0/16:0/16:0/i-21:0) (SMP0315598)

Organism: Mus musculus
Category: Metabolite Pathway / Metabolic

Summary
Cardiolipin (CL) is an important component of the inner mitochondrial membrane where it constitutes about 20% of the total lipid composition. It is essential for the optimal function of numerous enzymes that are involved in mitochondrial energy metabolism (Wikipedia). Cardiolipin biosynthesis occurs mainly in the mitochondria, but there also exists an alternative synthesis route for CDP-diacylglycerol that takes place in the endoplasmic reticulum. This second route may supplement this pathway. All membrane-localized enzymes are coloured dark green in the image. First, dihydroxyacetone phosphate (or glycerone phosphate) from glycolysis is used by the cytosolic enzyme glycerol-3-phosphate dehydrogenase [NAD(+)] to synthesize sn-glycerol 3-phosphate. Second, the mitochondrial outer membrane enzyme glycerol-3-phosphate acyltransferase esterifies an acyl-group to the sn-1 position of sn-glycerol 3-phosphate to form 1-acyl-sn-glycerol 3-phosphate (lysophosphatidic acid or LPA). Third, the enzyme 1-acyl-sn-glycerol-3-phosphate acyltransferase converts LPA into phosphatidic acid (PA or 1,2-diacyl-sn-glycerol 3-phosphate) by esterifying an acyl-group to the sn-2 position of the glycerol backbone. PA is then transferred to the inner mitochondrial membrane to continue cardiolipin synthesis. Fourth, magnesium-dependent phosphatidate cytidylyltransferase catalyzes the conversion of PA into CDP-diacylglycerol. Fifth, CDP-diacylglycerol--glycerol-3-phosphate 3-phosphatidyltransferase synthesizes phosphatidylglycerophosphate (PGP). Sixth, phosphatidylglycerophosphatase and protein-tyrosine phosphatase dephosphorylates PGP to form phosphatidylglycerol (PG). Last, cardiolipin synthase catalyzes the synthesis of cardiolipin by transferring a phosphatidyl group from a second CDP-diacylglycerol to PG. It requires a divalent metal cation cofactor.

References
PMID 3027100, PMID 3755721, PMID 3015943, PMID 1721057, PMID 16682971, PMID 16141072